pyrimidine deoxyribonucleotides dephosphorylation in an organism or community that the file does not name
Subsystem of TRUNC_100 (petemeng/metagenomics-best-practices), a genome-scale metabolic model of an organism or community that the file does not name. It holds 17 reactions and 2 genes.

reaction | equation | compartment | EC | gene rule | PMID
NAD+ phosphohydrolase | H2O + NAD -> 2 H+ + AMP + Nicotinamide ribonucleotide | cytosol | 3.6.1.23, 3.6.1.9 | TRUNC_100__k141_31077_42 or TRUNC_100__k141_50134_60 | -
FAD nucleotidohydrolase | H2O + FAD -> 2 H+ + AMP + FMN | cytosol | 3.6.1.23, 3.6.1.9 | TRUNC_100__k141_31077_42 or TRUNC_100__k141_50134_60 | -
UDP-glucose glucophosphohydrolase | H2O + UDP-glucose -> 2 H+ + UMP + Glucose-1-phosphate | cytosol | 3.6.1.23, 3.6.1.9 | TRUNC_100__k141_31077_42 or TRUNC_100__k141_50134_60 | -
GTP diphosphohydrolase (diphosphate-forming) | H2O + GTP -> 2 H+ + PPi + GMP | cytosol | 3.6.1.23, 3.6.1.9 | TRUNC_100__k141_31077_42 or TRUNC_100__k141_50134_60 | -
3'-phosphoadenylyl-sulfate sulfohydrolase | H2O + 3-phosphoadenylylsulfate -> 2 H+ + Adenosine 3-5-bisphosphate + Sulfate | cytosol | 3.6.1.23, 3.6.1.9 | TRUNC_100__k141_31077_42 or TRUNC_100__k141_50134_60 | -
Uridine triphosphate pyrophosphohydrolase | H2O + UTP -> 2 H+ + PPi + UMP | cytosol | 3.6.1.23, 3.6.1.9 | TRUNC_100__k141_31077_42 or TRUNC_100__k141_50134_60 | -
Inosine 5'-triphosphate pyrophosphohydrolase | H2O + ITP -> 2 H+ + PPi + IMP | cytosol | 3.6.1.23, 3.6.1.9 | TRUNC_100__k141_31077_42 or TRUNC_100__k141_50134_60 | -
dCDP nucleotidohydrolase | H2O + dCDP -> 2 H+ + Phosphate + dCMP | cytosol | 3.6.1.9, 3.6.1.12, 3.6.1.65 | TRUNC_100__k141_31077_42 | -
dCTP nucleotidohydrolase | H2O + dCTP -> 2 H+ + PPi + dCMP | cytosol | 3.6.1.9, 3.6.1.12, 3.6.1.65 | TRUNC_100__k141_31077_42 | -
2'-Deoxyguanosine 5'-triphosphate diphosphohydrolase | H2O + dGTP -> 2 H+ + PPi + dGMP | cytosol | 3.6.1.23, 3.6.1.9 | TRUNC_100__k141_31077_42 or TRUNC_100__k141_50134_60 | -
dUTP nucleotidohydrolase | H2O + dUTP -> 2 H+ + PPi + dUMP | cytosol | 3.6.1.23, 3.6.1.9 | TRUNC_100__k141_31077_42 or TRUNC_100__k141_50134_60 | -
XTP pyrophosphohydrolase | H2O + XTP -> 2 H+ + PPi + XMP | cytosol | 3.6.1.23, 3.6.1.9 | TRUNC_100__k141_31077_42 or TRUNC_100__k141_50134_60 | -
Deamino-NAD+ nucleotidohydrolase | H2O + Deamido-NAD -> 2 H+ + AMP + Nicotinate ribonucleotide | cytosol | 3.6.1.23, 3.6.1.9 | TRUNC_100__k141_31077_42 or TRUNC_100__k141_50134_60 | -
Dephospho-CoA nucleotidohydrolase | H2O + Dephospho-CoA -> 2 H+ + AMP + Phosphopantetheine | cytosol | 3.6.1.23, 3.6.1.9 | TRUNC_100__k141_31077_42 or TRUNC_100__k141_50134_60 | -
2'-Deoxyinosine-5'-triphosphate pyrophosphohydrolase | H2O + dITP -> 2 H+ + PPi + dIMP | cytosol | 3.6.1.23, 3.6.1.9 | TRUNC_100__k141_31077_42 or TRUNC_100__k141_50134_60 | -
Dinucleotide nucleotidohydrolase | H2O + Dinucleotide -> 2 Mononucleotide | cytosol | 3.6.1.23, 3.6.1.9 | TRUNC_100__k141_31077_42 or TRUNC_100__k141_50134_60 | -
inosine triphosphate pyrophosphatase | H2O + 6-Thioinosine-5'-triphosphate -> H+ + PPi + 6-Thioinosine 5'-monophosphate | cytosol | 3.6.1.23, 3.6.1.9 | TRUNC_100__k141_31077_42 or TRUNC_100__k141_50134_60 | -

Genes: TRUNC_100__k141_31077_42, TRUNC_100__k141_50134_60